Biosynthesis of secondary metabolites - Christiangramia forsetii (part 2 of 2)
KEGG pathway gfo01110
Organism: Christiangramia forsetii (Prokaryotes > Bacteria > Bacteroidota > Christiangramia)
Genes are placed on KEGG's reference pathway by orthology. The organism may not use every step.

[Further reactions]
Anthraniloyl-CoA <=> 2-Methylquinolin-4-ol. Anthraniloyl-CoA + 2 Malonyl-CoA <=> 2-Methylquinolin-4-ol + 3 CO2 + 3 CoA (R12049, EC 2.3.1.-). Catalysed by acyl carrier protein: GFO_1606, GFO_1661, acpP (GFO_3382).
Indoleglycerol phosphate <=> Indole. Indoleglycerol phosphate <=> Indole + D-Glyceraldehyde 3-phosphate (R02340, EC 4.2.1.20). Catalysed by tryptophan synthase alpha chain: trpA; tryptophan synthase beta chain: trpB.
L-Methionine <=> S-Adenosyl-L-methionine. Orthophosphate + Diphosphate + S-Adenosyl-L-methionine <=> ATP + L-Methionine + H2O (R00177, EC 2.5.1.6). Catalysed by S-adenosylmethionine synthetase: metK (GFO_0314).
ADP-glucose <=> Amylose. ADP-glucose + Amylose <=> ADP + Amylose (R02421, EC 2.4.1.21). Catalysed by starch synthase: glgA (GFO_2808), GFO_3545.
Amylose <=> Starch (R02110, EC 2.4.1.18). Catalysed by 1,4-alpha-glucan branching enzyme: glgB (GFO_2997).
L-Serine <=> O-Acetyl-L-serine. L-Serine + Acetyl-CoA <=> O-Acetyl-L-serine + CoA (R00586, EC 2.3.1.30). Catalysed by serine O-acetyltransferase: cysE (GFO_1531).
Canthaxanthin <=> Phoenicoxanthin. Canthaxanthin + 2 Reduced ferredoxin + H+ + Oxygen <=> Phoenicoxanthin + 2 Oxidized ferredoxin + H2O (R07568, EC 1.14.15.24). Catalysed by beta-carotene 3-hydroxylase: crtZ.
Phoenicoxanthin <=> Astaxanthin. Phoenicoxanthin + 2 Reduced ferredoxin + H+ + Oxygen <=> Astaxanthin + 2 Oxidized ferredoxin + H2O (R07572, EC 1.14.15.24). Catalysed by beta-carotene 3-hydroxylase: crtZ.
L-Arogenate <=> L-Phenylalanine. L-Arogenate <=> L-Phenylalanine + H2O + CO2 (R00691, EC 4.2.1.51). Catalysed by prephenate dehydratase: pheA.
L-Histidine => Hercynine. L-Histidine + 3 S-Adenosyl-L-methionine + H+ <=> Hercynine + 3 S-Adenosyl-L-homocysteine (R01169, EC 2.1.1.44). Catalysed by L-histidine Nalpha-methyltransferase: GFO_0284.
trans,trans-Farnesyl diphosphate <=> di-trans,poly-cis-Undecaprenyl diphosphate. trans,trans-Farnesyl diphosphate + 8 Isopentenyl diphosphate <=> di-trans,poly-cis-Undecaprenyl diphosphate + 8 Diphosphate (R06447, EC 2.5.1.31). Catalysed by undecaprenyl diphosphate synthase: uppS (GFO_0213).
trans,trans-Farnesyl diphosphate <=> all-trans-Octaprenyl diphosphate. trans,trans-Farnesyl diphosphate + 5 Isopentenyl diphosphate <=> all-trans-Octaprenyl diphosphate + 5 Diphosphate (R09248, EC 2.5.1.90). Catalysed by octaprenyl-diphosphate synthase: GFO_0354.
S-Farnesyl protein <=> Protein C-terminal S-farnesyl-L-cysteine. S-Farnesyl protein + H2O <=> Protein C-terminal S-farnesyl-L-cysteine + Peptide (R09845, EC 3.4.24.84). Catalysed by STE24 endopeptidase: GFO_0779.
Acyl-carrier protein + Malonyl-CoA <=> Malonyl-[acyl-carrier protein]. Malonyl-CoA + Acyl-carrier protein <=> CoA + Malonyl-[acyl-carrier protein] (R01626, EC 2.3.1.39). Catalysed by [acyl-carrier-protein] S-malonyltransferase: fabD (GFO_0276).
Acetyl-CoA <=> Malonyl-CoA. ATP + Acetyl-CoA + HCO3- <=> ADP + Orthophosphate + Malonyl-CoA (R00742, EC 6.4.1.2). Catalysed by acetyl-CoA carboxylase, biotin carboxylase subunit: accC (GFO_3345); acetyl-CoA carboxylase carboxyl transferase subunit alpha: accA (GFO_0598); acetyl-CoA carboxylase carboxyl transferase subunit beta: accD (GFO_0383); acetyl-CoA carboxylase biotin carboxyl carrier protein: accB (GFO_3344).
Acetate <=> Acetyl-CoA. ATP + Acetate + CoA <=> AMP + Diphosphate + Acetyl-CoA (R00235, EC 6.2.1.1). Catalysed by acetyl-CoA synthetase: acsA (GFO_1907).
Propanoyl-CoA + Acetyl-CoA <=> 2-Methylacetoacetyl-CoA. Propanoyl-CoA + Acetyl-CoA <=> CoA + 2-Methylacetoacetyl-CoA (R00927, EC 2.3.1.16). Catalysed by acetyl-CoA acyltransferase: fadA.
cis-beta-D-Glucosyl-2-hydroxycinnamate <=> cis-2-Hydroxycinnamate. cis-beta-D-Glucosyl-2-hydroxycinnamate + H2O <=> cis-2-Hydroxycinnamate + D-Glucose (R04998, EC 3.2.1.21). Catalysed by beta-glucosidase: bglX (GFO_0367), bglX (GFO_3467).
Malonyl-CoA <=> Dodecanoyl-[acyl-carrier protein]. Malonyl-CoA + Acetyl-CoA <=> Dodecanoyl-[acyl-carrier protein] (R11671). Catalysed by 3-oxoacyl-[acyl-carrier protein] reductase: fabG (GFO_1667), fabG (GFO_1767), GFO_2886; enoyl-[acyl-carrier protein] reductase I: fabI (GFO_0653); [acyl-carrier-protein] S-malonyltransferase: fabD.
L-Aspartate <=> Oxaloacetate. L-Aspartate + 2-Oxoglutarate <=> Oxaloacetate + L-Glutamate (R00355, EC 2.6.1.1). Catalysed by aspartate aminotransferase: aatA, aspB.
Oxaloacetate <=> Phosphoenolpyruvate. ATP + Oxaloacetate <=> ADP + Phosphoenolpyruvate + CO2 (R00341, EC 4.1.1.49). Catalysed by phosphoenolpyruvate carboxykinase (ATP): pckA (GFO_0105).
Pyruvate <=> Phosphoenolpyruvate. ATP + Pyruvate <=> ADP + Phosphoenolpyruvate (R00200, EC 2.7.1.40). Catalysed by pyruvate kinase: pyk (GFO_3386).
Pyruvate <=> Acetyl-CoA. Pyruvate + CoA + NAD+ <=> Acetyl-CoA + CO2 + NADH + H+ (R00209, EC 1.2.1.104). Catalysed by pyruvate dehydrogenase E1 component subunit alpha: pdhA (GFO_2889); pyruvate dehydrogenase E1 component subunit beta: pdhB (GFO_0294); pyruvate dehydrogenase E1 component: aceE (GFO_1681); dihydrolipoyl dehydrogenase: lpd; pyruvate dehydrogenase E2 component (dihydrolipoyllysine-residue acetyltransferase): aceF (GFO_1680), GFO_2888.
Sinapyl alcohol <=> Syringyl lignin (R03919, EC 1.11.1.21). Catalysed by catalase-peroxidase: cpeB (GFO_0850).
Dopamine <=> 3,4-Dihydroxyphenylacetaldehyde. Dopamine + H2O + Oxygen <=> 3,4-Dihydroxyphenylacetaldehyde + Ammonia + Hydrogen peroxide (R04300, EC 1.4.3.4). Catalysed by monoamine oxidase: GFO_1974.
L-Tyrosine <=> 3-(4-Hydroxyphenyl)pyruvate. L-Tyrosine + 2-Oxoglutarate <=> 3-(4-Hydroxyphenyl)pyruvate + L-Glutamate (R00734, EC 2.6.1.1, 2.6.1.9). Catalysed by aspartate aminotransferase: aatA, aspB; histidinol-phosphate aminotransferase: hisC.
Coniferyl alcohol <=> Guaiacyl lignin (R02596, EC 1.11.1.21). Catalysed by catalase-peroxidase: cpeB.
4-Coumaryl alcohol <=> p-Hydroxyphenyl lignin (R04007, EC 1.11.1.21). Catalysed by catalase-peroxidase: cpeB.
all-trans-Neurosporene <=> beta-Zeacarotene (R04801, EC 5.5.1.19). Catalysed by lycopene beta-cyclase: crtY.
Dimethylallyl diphosphate <=> tRNA containing 6-isopentenyladenosine. Dimethylallyl diphosphate + tRNA adenine <=> Diphosphate + tRNA containing 6-isopentenyladenosine (R01122, EC 2.5.1.75). Catalysed by tRNA dimethylallyltransferase: miaA (GFO_0660).
Menaquinone <=> Menaquinol. Menaquinone + H+ + NADH <=> Menaquinol + NAD+ (R02964, EC 1.6.5.2). Catalysed by NAD(P)H dehydrogenase (quinone): wrbA (GFO_1953).
Phylloquinol <=> Phylloquinone. Phylloquinone + NADH + H+ <=> Phylloquinol + NAD+ (R03816, EC 1.6.5.2). Catalysed by NAD(P)H dehydrogenase (quinone): wrbA.
L-Valine <=> 3-Methyl-2-oxobutanoic acid. L-Valine + H2O + NAD+ <=> 3-Methyl-2-oxobutanoic acid + Ammonia + NADH + H+ (R01434, EC 1.4.1.9). Catalysed by leucine dehydrogenase: ldh (GFO_2528).
L-Isoleucine <=> (S)-3-Methyl-2-oxopentanoic acid. L-Isoleucine + NAD+ + H2O <=> (S)-3-Methyl-2-oxopentanoic acid + Ammonia + NADH + H+ (R02196, EC 1.4.1.9). Catalysed by leucine dehydrogenase: ldh.
2-Oxoglutarate <=> Succinyl-CoA. 2-Oxoglutarate + CoA + NAD+ <=> Succinyl-CoA + CO2 + NADH + H+ (R08549, EC 1.2.1.105). Catalysed by 2-oxoglutarate dehydrogenase E1 component: sucA (GFO_3083); dihydrolipoyl dehydrogenase: lpd; 2-oxoglutarate dehydrogenase E2 component (dihydrolipoamide succinyltransferase): GFO_2250, sucB (GFO_3082).
L-Glutamate <=> 2-Oxoglutarate. 2 L-Glutamate + NADP+ <=> L-Glutamine + 2-Oxoglutarate + NADPH + H+ (R00114, EC 1.4.1.13). Catalysed by glutamate synthase (NADPH) large chain: gltB (GFO_2908); glutamate synthase (NADPH) small chain: gltD (GFO_2909).
L-Glutamate <=> L-Glutamyl 5-phosphate. ATP + L-Glutamate <=> ADP + L-Glutamyl 5-phosphate (R00239, EC 2.7.2.11). Catalysed by glutamate 5-kinase: proB (GFO_1962).
N-Acetyl-L-glutamate <=> N-Acetyl-L-glutamate 5-phosphate. ATP + N-Acetyl-L-glutamate <=> ADP + N-Acetyl-L-glutamate 5-phosphate (R02649, EC 2.7.2.8). Catalysed by acetylglutamate kinase: argB (GFO_2101).
Uroporphyrinogen I <=> Coproporphyrinogen I. Uroporphyrinogen I <=> Coproporphyrinogen I + 4 CO2 (R04972, EC 4.1.1.37). Catalysed by uroporphyrinogen decarboxylase: hemE.
Protoporphyrin <=> Magnesium protoporphyrin. ATP + Protoporphyrin + Magnesium cation + H2O <=> ADP + Orthophosphate + Magnesium protoporphyrin + 2 H+ (R03877, EC 6.6.1.1). Catalysed by magnesium chelatase subunit I: GFO_1975.
Heme <=> Heme O. Heme + H2O + trans,trans-Farnesyl diphosphate <=> Heme O + Diphosphate (R07411, EC 2.5.1.141). Catalysed by heme o synthase: ctaB (GFO_0188).
Heme O <=> Heme A. Heme O + H2O + 2 Acceptor <=> Heme A + 2 Reduced acceptor (R07412, EC 1.17.99.9). Catalysed by heme a synthase: ctaA (GFO_2284).
3-Phospho-D-glycerate <=> 3-Phospho-D-glyceroyl phosphate. ATP + 3-Phospho-D-glycerate <=> ADP + 3-Phospho-D-glyceroyl phosphate (R01512, EC 2.7.2.3). Catalysed by phosphoglycerate kinase: pgk (GFO_3294).
3-Phospho-D-glycerate <=> 3-Phosphonooxypyruvate. 3-Phospho-D-glycerate + NAD+ <=> 3-Phosphonooxypyruvate + NADH + H+ (R01513, EC 1.1.1.95). Catalysed by D-3-phosphoglycerate dehydrogenase / 2-oxoglutarate reductase: serA (GFO_0734), serA (GFO_1469), serA (GFO_3512).
L-Serine <=> Pyruvate. L-Serine <=> Pyruvate + Ammonia (R00220, EC 4.3.1.17, 4.3.1.19). Catalysed by L-serine dehydratase: GFO_2084; threonine dehydratase: GFO_0309, ilvA (GFO_2109).
O-Phospho-L-serine <=> 3-Phosphonooxypyruvate. O-Phospho-L-serine + 2-Oxoglutarate <=> 3-Phosphonooxypyruvate + L-Glutamate (R04173, EC 2.6.1.52). Catalysed by phosphoserine aminotransferase: serC (GFO_1470).
L-Serine <=> L-Cysteine. L-Serine + Hydrogen sulfide <=> L-Cysteine + H2O (R00891, EC 4.2.1.22). Catalysed by cystathionine beta-synthase: GFO_1794, GFO_2397.
L-Serine <=> L-Cystathionine. L-Serine + L-Homocysteine <=> L-Cystathionine + H2O (R01290, EC 4.2.1.22). Catalysed by cystathionine beta-synthase: GFO_1794, GFO_2397.
L-Cystathionine <=> L-Homocysteine. L-Cystathionine + H2O <=> L-Homocysteine + Ammonia + Pyruvate (R01286, EC 4.4.1.13). Catalysed by cysteine-S-conjugate beta-lyase: GFO_0761, metC (GFO_3443).
L-Homocysteine <=> L-Methionine. 5-Methyltetrahydrofolate + L-Homocysteine <=> Tetrahydrofolate + L-Methionine (R00946, EC 2.1.1.13). Catalysed by 5-methyltetrahydrofolate--homocysteine methyltransferase: GFO_0332, GFO_0333.
2-(2'-Methylthio)ethylmalic acid <=> 3-(2'-Methylthio)ethylmalic acid (R08620, EC 4.2.1.170). Catalysed by 3-isopropylmalate/(R)-2-methylmalate dehydratase large subunit: leuC.
2-Oxo-5-methylthiopentanoic acid <=> Homomethionine. 2-Oxo-5-methylthiopentanoic acid + L-Amino acid <=> Homomethionine + 2-Oxo acid (R08622, EC 2.6.1.-). Catalysed by branched-chain amino acid aminotransferase: GFO_0499, ilvE.
2-Phospho-D-glycerate <=> Phosphoenolpyruvate. 2-Phospho-D-glycerate <=> Phosphoenolpyruvate + H2O (R00658, EC 4.2.1.11). Catalysed by enolase 1/2/3: eno (GFO_2809).
2-Phospho-D-glycerate <=> 3-Phospho-D-glycerate (R01518, EC 5.4.2.11, 5.4.2.12). Catalysed by 2,3-bisphosphoglycerate-dependent phosphoglycerate mutase: GFO_2268; 2,3-bisphosphoglycerate-independent phosphoglycerate mutase: gpmI (GFO_0414).
Ammonia <=> L-Glutamine. L-Glutamine + H2O <=> L-Glutamate + Ammonia (R00256, EC 3.5.1.2, 6.3.5.5). Catalysed by glutaminase: glsA (GFO_2730); carbamoyl-phosphate synthase large subunit: carB; carbamoyl-phosphate synthase small subunit: carA.
L-Proline <=> (S)-1-Pyrroline-5-carboxylate. L-Proline + NAD+ <=> (S)-1-Pyrroline-5-carboxylate + NADH + H+ (R01248, EC 1.5.1.2). Catalysed by pyrroline-5-carboxylate reductase: proC (GFO_1961), GFO_2105.
L-Proline <=> (S)-1-Pyrroline-5-carboxylate. L-Proline + NADP+ <=> (S)-1-Pyrroline-5-carboxylate + NADPH + H+ (R01251, EC 1.5.1.2). Catalysed by pyrroline-5-carboxylate reductase: proC, GFO_2105.
L-Proline <=> (S)-1-Pyrroline-5-carboxylate. L-Proline + Quinone <=> (S)-1-Pyrroline-5-carboxylate + Hydroquinone (R01253, EC 1.5.5.2). Catalysed by proline dehydrogenase: GFO_1493.
CDP-diacylglycerol <=> Phosphatidylserine. CDP-diacylglycerol + L-Serine <=> CMP + Phosphatidylserine (R01800, EC 2.7.8.8). Catalysed by CDP-diacylglycerol---serine O-phosphatidyltransferase: pssA (GFO_0587).
Phosphatidylserine <=> Phosphatidylethanolamine. Phosphatidylserine <=> Phosphatidylethanolamine + CO2 (R02055, EC 4.1.1.65). Catalysed by phosphatidylserine decarboxylase: psd (GFO_2697).
Phosphatidate <=> CDP-diacylglycerol. CTP + Phosphatidate <=> Diphosphate + CDP-diacylglycerol (R01799, EC 2.7.7.41). Catalysed by phosphatidate cytidylyltransferase: cdsA (GFO_2696).
Phosphatidate <=> 1-Acyl-sn-glycerol 3-phosphate. Phosphatidate + CoA <=> 1-Acyl-sn-glycerol 3-phosphate + Acyl-CoA (R02241, EC 2.3.1.51). Catalysed by 1-acyl-sn-glycerol-3-phosphate acyltransferase: GFO_3210, GFO_3250.
Phosphatidylcholine <=> (9Z,12Z,15Z)-Octadecatrienoic acid. Phosphatidylcholine + H2O <=> 1-Acyl-sn-glycero-3-phosphocholine + (9Z,12Z,15Z)-Octadecatrienoic acid (R07859, EC 3.1.1.4). Catalysed by phospholipase A1/A2: GFO_0043.
Phosphatidylcholine <=> (9Z,12Z,15Z)-Octadecatrienoic acid. Phosphatidylcholine + H2O <=> 2-Acyl-sn-glycero-3-phosphocholine + (9Z,12Z,15Z)-Octadecatrienoic acid (R07860, EC 3.1.1.32). Catalysed by phospholipase A1/A2: GFO_0043.
ADP <=> ATP. ATP + NDP <=> ADP + Nucleoside triphosphate (R00331, EC 2.7.4.6). Catalysed by nucleoside-diphosphate kinase: ndk (GFO_0790).
L-Ornithine <=> L-Glutamate 5-semialdehyde. L-Ornithine + 2-Oxoglutarate <=> L-Glutamate 5-semialdehyde + L-Glutamate (R00667, EC 2.6.1.13). Catalysed by ornithine--oxo-acid transaminase: oat (GFO_1886).
L-Glutamate 5-semialdehyde <=> L-Glutamyl 5-phosphate. L-Glutamate 5-semialdehyde + Orthophosphate + NADP+ <=> L-Glutamyl 5-phosphate + NADPH + H+ (R03313, EC 1.2.1.41). Catalysed by glutamate-5-semialdehyde dehydrogenase: proA (GFO_1963).
N-Acetyl-L-glutamate 5-semialdehyde <=> N-Acetyl-L-glutamate 5-phosphate. N-Acetyl-L-glutamate 5-semialdehyde + Orthophosphate + NADP+ <=> N-Acetyl-L-glutamate 5-phosphate + NADPH + H+ (R03443, EC 1.2.1.38). Catalysed by N-acetyl-gamma-glutamyl-phosphate reductase: argC (GFO_2106).
S-Adenosylmethioninamine + Putrescine <=> Spermidine. S-Adenosylmethioninamine + Putrescine <=> 5'-Methylthioadenosine + Spermidine (R01920, EC 2.5.1.16). Catalysed by spermidine synthase: GFO_1257.
sn-Glycerol 3-phosphate <=> Glycerone phosphate. sn-Glycerol 3-phosphate + NAD+ <=> Glycerone phosphate + NADH + H+ (R00842, EC 1.1.1.94). Catalysed by glycerol-3-phosphate dehydrogenase (NAD(P)+): gpsA (GFO_3429).
sn-Glycerol 3-phosphate <=> Glycerone phosphate. sn-Glycerol 3-phosphate + NADP+ <=> Glycerone phosphate + NADPH + H+ (R00844, EC 1.1.1.94). Catalysed by glycerol-3-phosphate dehydrogenase (NAD(P)+): gpsA.
D-Ribulose 5-phosphate <=> D-Xylulose 5-phosphate (R01529, EC 5.1.3.1). Catalysed by ribulose-phosphate 3-epimerase: cbbE (GFO_0377).
2-Polyprenyl-6-methoxy-1,4-benzoquinone <=> 2-Polyprenyl-3-methyl-6-methoxy-1,4-benzoquinone. 2-Polyprenyl-6-methoxy-1,4-benzoquinone + S-Adenosyl-L-methionine <=> 2-Polyprenyl-3-methyl-6-methoxy-1,4-benzoquinone + S-Adenosyl-L-homocysteine (R08774). Catalysed by demethylmenaquinone methyltransferase / 2-methoxy-6-polyprenyl-1,4-benzoquinol methylase: ubiE.
D-Fructose 6-phosphate <=> D-Fructose 1,6-bisphosphate. ATP + D-Fructose 6-phosphate <=> ADP + D-Fructose 1,6-bisphosphate (R00756, EC 2.7.1.11). Catalysed by 6-phosphofructokinase 1: pfkA (GFO_1643), pfkA (GFO_2131).
D-Fructose 1,6-bisphosphate <=> Glycerone phosphate + D-Glyceraldehyde 3-phosphate (R01068, EC 4.1.2.13). Catalysed by fructose-bisphosphate aldolase, class II: fbaA (GFO_0384).
D-Glyceraldehyde 3-phosphate <=> Glycerone phosphate (R01015, EC 5.3.1.1). Catalysed by triosephosphate isomerase (TIM): tpiA (GFO_0432).
D-Glyceraldehyde 3-phosphate <=> 3-Phospho-D-glyceroyl phosphate. D-Glyceraldehyde 3-phosphate + Orthophosphate + NAD+ <=> 3-Phospho-D-glyceroyl phosphate + NADH + H+ (R01061, EC 1.2.1.12). Catalysed by glyceraldehyde 3-phosphate dehydrogenase (phosphorylating): gap (GFO_0622), gapA (GFO_2130), gap (GFO_2704).
D-Glyceraldehyde 3-phosphate + D-Fructose 6-phosphate <=> D-Erythrose 4-phosphate + D-Xylulose 5-phosphate. D-Fructose 6-phosphate + D-Glyceraldehyde 3-phosphate <=> D-Erythrose 4-phosphate + D-Xylulose 5-phosphate (R01067, EC 2.2.1.1). Catalysed by transketolase: GFO_0594, GFO_0595, tktA (GFO_0703), tktB (GFO_0704).
D-Glyceraldehyde 3-phosphate + Sedoheptulose 7-phosphate <=> D-Xylulose 5-phosphate + D-Ribose 5-phosphate. Sedoheptulose 7-phosphate + D-Glyceraldehyde 3-phosphate <=> D-Ribose 5-phosphate + D-Xylulose 5-phosphate (R01641, EC 2.2.1.1). Catalysed by transketolase: GFO_0594, GFO_0595, tktA, tktB.
D-Ribose 5-phosphate <=> 5-Phospho-alpha-D-ribose 1-diphosphate. ATP + D-Ribose 5-phosphate <=> AMP + 5-Phospho-alpha-D-ribose 1-diphosphate (R01049, EC 2.7.6.1). Catalysed by ribose-phosphate pyrophosphokinase: prs (GFO_3498).
D-Ribose 5-phosphate <=> D-Ribulose 5-phosphate (R01056, EC 5.3.1.6). Catalysed by ribose 5-phosphate isomerase B: GFO_3314.
D-Glyceraldehyde 3-phosphate + Sedoheptulose 7-phosphate <=> D-Erythrose 4-phosphate + D-Fructose 6-phosphate. Sedoheptulose 7-phosphate + D-Glyceraldehyde 3-phosphate <=> D-Erythrose 4-phosphate + D-Fructose 6-phosphate (R08575, EC 2.2.1.2). Catalysed by transaldolase: tal (GFO_0702), tal (GFO_2258).
D-Fructose 6-phosphate <=> D-Fructose 1,6-bisphosphate. D-Fructose 1,6-bisphosphate + H2O <=> D-Fructose 6-phosphate + Orthophosphate (R00762, EC 3.1.3.11). Catalysed by fructose-1,6-bisphosphatase I: fbp (GFO_1163), fbp (GFO_3521).
2-Oxoadipate <=> Glutaryl-CoA. 2-Oxoadipate + CoA + NAD+ <=> Glutaryl-CoA + CO2 + NADH + H+ (R01933, EC 1.2.1.-). Catalysed by dihydrolipoyl dehydrogenase: lpd; 2-oxoglutarate dehydrogenase E2 component (dihydrolipoamide succinyltransferase): GFO_2250, sucB.
Glutaryl-CoA <=> Crotonoyl-CoA. Glutaryl-CoA + Electron-transferring flavoprotein <=> Crotonoyl-CoA + Reduced electron-transferring flavoprotein + CO2 (R02488, EC 1.3.8.6). Catalysed by glutaryl-CoA dehydrogenase: GFO_0131, GFO_0313.
Indole <=> L-Tryptophan. L-Serine + Indole <=> L-Tryptophan + H2O (R00674, EC 4.2.1.20). Catalysed by tryptophan synthase alpha chain: trpA; tryptophan synthase beta chain: trpB.
L-Arginine <=> Agmatine. L-Arginine <=> Agmatine + CO2 (R00566, EC 4.1.1.19). Catalysed by arginine decarboxylase: speA (GFO_3625).
N1-(3-Aminopropyl)agmatine <=> Spermidine. N1-(3-Aminopropyl)agmatine + H2O <=> Spermidine + Urea (R10347, EC 3.5.3.24). Catalysed by N1-aminopropylagmatine ureohydrolase: speB (GFO_3624).
Propanoyl-CoA <=> (S)-Methylmalonyl-CoA. ATP + Propanoyl-CoA + HCO3- <=> ADP + Orthophosphate + (S)-Methylmalonyl-CoA (R01859, EC 6.4.1.3). Catalysed by propionyl-CoA carboxylase beta subunit: GFO_0976.
Prephenate <=> 3-(4-Hydroxyphenyl)pyruvate. Prephenate + NAD+ <=> 3-(4-Hydroxyphenyl)pyruvate + CO2 + NADH + H+ (R01728, EC 1.3.1.12). Catalysed by prephenate dehydrogenase: tyrA (GFO_0342).
Isocitrate <=> Oxalosuccinate. Isocitrate + NADP+ <=> Oxalosuccinate + NADPH + H+ (R01899, EC 1.1.1.42). Catalysed by isocitrate dehydrogenase: icd (GFO_0618).
Oxalosuccinate <=> 2-Oxoglutarate. Oxalosuccinate <=> 2-Oxoglutarate + CO2 (R00268, EC 1.1.1.42). Catalysed by isocitrate dehydrogenase: icd.
(S)-Malate <=> Fumarate. (S)-Malate <=> Fumarate + H2O (R01082, EC 4.2.1.2). Catalysed by fumarate hydratase, class II: fumC (GFO_1808).
D-Glucose 1-phosphate <=> alpha-D-Glucose 6-phosphate (R00959, EC 5.4.2.2). Catalysed by phosphoglucomutase: GFO_1060.
alpha-D-Glucose 6-phosphate <=> beta-D-Glucose 6-phosphate (R02739, EC 5.3.1.9). Catalysed by glucose-6-phosphate isomerase: pgi (GFO_3166).
D-Glucono-1,5-lactone 6-phosphate <=> 6-Phospho-D-gluconate. D-Glucono-1,5-lactone 6-phosphate + H2O <=> 6-Phospho-D-gluconate (R02035, EC 3.1.1.31). Catalysed by 6-phosphogluconolactonase: GFO_1744.
alpha-D-Glucose 6-phosphate <=> beta-D-Fructose 6-phosphate (R02740, EC 5.3.1.9). Catalysed by glucose-6-phosphate isomerase: pgi.
alpha-D-Glucose 6-phosphate <=> D-Fructose 6-phosphate (R13199, EC 5.3.1.9). Catalysed by glucose-6-phosphate isomerase: pgi.
D-Glucose 1-phosphate <=> D-Glucose 6-phosphate (R08639, EC 5.4.2.2). Catalysed by phosphoglucomutase: GFO_1060.
D-Glucose 6-phosphate <=> D-Fructose 6-phosphate (R00771, EC 5.3.1.9). Catalysed by glucose-6-phosphate isomerase: pgi.
Starch <=> Maltose + Dextrin. Starch <=> Dextrin + Maltose (R02112, EC 3.2.1.1). Catalysed by alpha-amylase: GFO_2141.
Maltodextrin <=> Maltose. Maltodextrin + H2O <=> Maltose (R11262, EC 3.2.1.1). Catalysed by alpha-amylase: GFO_2141.
alpha,alpha-Trehalose <=> D-Glucose. alpha,alpha-Trehalose + H2O <=> 2 D-Glucose (R00010, EC 3.2.1.28). Catalysed by alpha,alpha-trehalase: treA (GFO_0755).
Succinate <=> Succinyl-CoA. ATP + Succinate + CoA <=> ADP + Orthophosphate + Succinyl-CoA (R00405, EC 6.2.1.5). Catalysed by succinyl-CoA synthetase alpha subunit: sucD (GFO_1768); succinyl-CoA synthetase beta subunit: sucC (GFO_0752).
Succinate <=> Fumarate. Quinone + Succinate <=> Hydroquinone + Fumarate (R02164, EC 1.3.5.1). Catalysed by succinate dehydrogenase flavoprotein subunit: sdhA (GFO_3149); succinate dehydrogenase iron-sulfur subunit: sdhB (GFO_3150); succinate dehydrogenase cytochrome b subunit: GFO_3148.
L-Threonine <=> Glycine. L-Threonine <=> Glycine + Acetaldehyde (R00751, EC 4.1.2.48). Catalysed by threonine aldolase: GFO_1799.
L-Threonine <=> 2-Oxobutanoate. L-Threonine <=> 2-Oxobutanoate + Ammonia (R00996, EC 4.3.1.19). Catalysed by threonine dehydratase: GFO_0309, ilvA.
Links Echinenone and 3'-Hydroxyechinenone. Echinenone + 2 Reduced ferredoxin + H+ + Oxygen <=> 3'-Hydroxyechinenone + 2 Oxidized ferredoxin + H2O (R07561, EC 1.14.15.24). Catalysed by beta-carotene 3-hydroxylase: crtZ.
Links 3'-Hydroxyechinenone and Adonixanthin. 3'-Hydroxyechinenone + 2 Reduced ferredoxin + H+ + Oxygen <=> Adonixanthin + 2 Oxidized ferredoxin + H2O (R07569, EC 1.14.15.24). Catalysed by beta-carotene 3-hydroxylase: crtZ.
Echinenone <=> 3-Hydroxyechinenone. Echinenone + 2 Reduced ferredoxin + H+ + Oxygen <=> 3-Hydroxyechinenone + 2 Oxidized ferredoxin + H2O (R07562, EC 1.14.15.24). Catalysed by beta-carotene 3-hydroxylase: crtZ.
3-Hydroxyechinenone <=> Adonixanthin. 3-Hydroxyechinenone + 2 Reduced ferredoxin + H+ + Oxygen <=> Adonixanthin + 2 Oxidized ferredoxin + H2O (R07570, EC 1.14.15.24). Catalysed by beta-carotene 3-hydroxylase: crtZ.
Fe-coproporphyrin III <=> Coproporphyrin III. Fe-coproporphyrin III + 2 H+ <=> Coproporphyrin III + Fe2+ (R11329, EC 4.99.1.9). Catalysed by protoporphyrin/coproporphyrin ferrochelatase: hemH.
Aminofructose 6-phosphate <=> Iminoerythrose 4-phosphate. Aminofructose 6-phosphate + D-Ribose 5-phosphate <=> Iminoerythrose 4-phosphate + Sedoheptulose 7-phosphate (R06590, EC 2.2.1.1). Catalysed by transketolase: GFO_0594, GFO_0595, tktA, tktB.
AMP <=> ADP. ATP + AMP <=> 2 ADP (R00127, EC 2.7.4.3). Catalysed by adenylate kinase: adk (GFO_2868).
IMP <=> 1-(5'-Phosphoribosyl)-5-formamido-4-imidazolecarboxamide. IMP + H2O <=> 1-(5'-Phosphoribosyl)-5-formamido-4-imidazolecarboxamide (R01127, EC 3.5.4.10). Catalysed by phosphoribosylaminoimidazolecarboxamide formyltransferase / IMP cyclohydrolase: purH (GFO_2957).
IMP <=> Xanthosine 5'-phosphate. IMP + NAD+ + H2O <=> Xanthosine 5'-phosphate + NADH + H+ (R01130, EC 1.1.1.205). Catalysed by IMP dehydrogenase: guaB (GFO_2510).
Xanthosine 5'-phosphate <=> Xanthosine. Xanthosine 5'-phosphate + H2O <=> Xanthosine + Orthophosphate (R02719, EC 3.1.3.5). Catalysed by 5'-nucleotidase: GFO_0643; 5'/3'-nucleotidase: surE (GFO_2964); 5'-nucleotidase / UDP-sugar diphosphatase: ushA (GFO_1282).
Xanthosine <=> Xanthine. Xanthosine + Orthophosphate <=> Xanthine + alpha-D-Ribose 1-phosphate (R02297, EC 2.4.2.1). Catalysed by purine-nucleoside phosphorylase: punA (GFO_3610); purine-nucleoside phosphorylase: deoD (GFO_1416).
L-Asparagine <=> L-Aspartate. L-Asparagine + H2O <=> L-Aspartate + Ammonia (R00485, EC 3.5.1.1). Catalysed by L-asparaginase: ansA (GFO_0086); L-asparaginase / beta-aspartyl-peptidase: ybiK (GFO_0747), GFO_3399.
Sulfate <=> Adenylyl sulfate. ATP + Sulfate <=> Diphosphate + Adenylyl sulfate (R00529, EC 2.7.7.4). Catalysed by sulfate adenylyltransferase subunit 1: cysN (GFO_0325); sulfate adenylyltransferase subunit 2: cysD (GFO_0324).
L-Asparagine <=> L-Aspartate. ATP + L-Aspartate + L-Glutamine + H2O <=> AMP + Diphosphate + L-Asparagine + L-Glutamate (R00578, EC 6.3.5.4). Catalysed by asparagine synthase (glutamine-hydrolysing): asnB (GFO_0573), asnB (GFO_1998), GFO_2750.
N-Acetylornithine <=> L-Ornithine. N-Acetylornithine + H2O <=> Acetate + L-Ornithine (R00669, EC 3.5.1.16). Catalysed by acetylornithine deacetylase: argE (GFO_2100).
Ethanol <=> Acetaldehyde. Ethanol + NADP+ <=> Acetaldehyde + NADPH + H+ (R00746, EC 1.1.1.2). Catalysed by alcohol dehydrogenase (NADP+): GFO_1874; alcohol dehydrogenase (NADP+): GFO_0760.
Ethanol <=> Acetaldehyde. Ethanol + NAD+ <=> Acetaldehyde + NADH + H+ (R00754, EC 1.1.1.1). Catalysed by S-(hydroxymethyl)glutathione dehydrogenase / alcohol dehydrogenase: GFO_1717; alcohol dehydrogenase, propanol-preferring: GFO_2086.
5-Phosphoribosylamine <=> 5-Phospho-alpha-D-ribose 1-diphosphate. 5-Phosphoribosylamine + Diphosphate + L-Glutamate <=> L-Glutamine + 5-Phospho-alpha-D-ribose 1-diphosphate + H2O (R01072, EC 2.4.2.14). Catalysed by amidophosphoribosyltransferase: purF (GFO_3378).
L-Leucine <=> 4-Methyl-2-oxopentanoate. L-Leucine + H2O + NAD+ <=> 4-Methyl-2-oxopentanoate + Ammonia + NADH + H+ (R01088, EC 1.4.1.9). Catalysed by leucine dehydrogenase: ldh.
L-Leucine <=> 4-Methyl-2-oxopentanoate. L-Leucine + 2-Oxoglutarate <=> 4-Methyl-2-oxopentanoate + L-Glutamate (R01090, EC 2.6.1.42). Catalysed by branched-chain amino acid aminotransferase: GFO_0499, ilvE.
alpha-D-Glucose <=> beta-D-Glucose (R01602, EC 5.1.3.3). Catalysed by aldose 1-epimerase: mro (GFO_0700), mro (GFO_2150).
beta-D-Glucose <=> beta-D-Glucose 6-phosphate. Polyphosphate + beta-D-Glucose <=> Polyphosphate + beta-D-Glucose 6-phosphate (R02187, EC 2.7.1.63). Catalysed by polyphosphate glucokinase: ppgK (GFO_2545).
Apo-[acyl-carrier protein] <=> Acyl-carrier protein. CoA + Apo-[acyl-carrier protein] <=> Adenosine 3',5'-bisphosphate + Acyl-carrier protein (R01625, EC 2.7.8.7). Catalysed by holo-[acyl-carrier protein] synthase: GFO_1605.
alpha-D-Glucose <=> alpha-D-Glucose 6-phosphate. Polyphosphate + alpha-D-Glucose <=> Polyphosphate + alpha-D-Glucose 6-phosphate (R02189, EC 2.7.1.63). Catalysed by polyphosphate glucokinase: ppgK.
N-Acetylornithine <=> N-Acetyl-L-glutamate 5-semialdehyde. N-Acetylornithine + 2-Oxoglutarate <=> N-Acetyl-L-glutamate 5-semialdehyde + L-Glutamate (R02283, EC 2.6.1.11). Catalysed by acetylornithine/N-succinyldiaminopimelate aminotransferase: argD (GFO_0771), argD (GFO_2104).
Prunasin <=> Mandelonitrile. Prunasin + H2O <=> Mandelonitrile + D-Glucose (R02558, EC 3.2.1.21). Catalysed by beta-glucosidase: bglX.
Tropine <=> Tropinone. Tropine + NADP+ <=> Tropinone + NADPH + H+ (R02832, EC 1.1.1.206). Catalysed by tropinone reductase I: GFO_2718.
Prunasin <=> Amygdalin. Prunasin + D-Glucose <=> Amygdalin + H2O (R02985, EC 3.2.1.21). Catalysed by beta-glucosidase: bglX.
(S)-3-Hydroxybutanoyl-CoA <=> Crotonoyl-CoA. (S)-3-Hydroxybutanoyl-CoA <=> Crotonoyl-CoA + H2O (R03026, EC 4.2.1.150). Catalysed by short-chain-enoyl-CoA hydratase: GFO_3215.
5-Phosphoribosylamine <=> 5'-Phosphoribosylglycinamide. ATP + 5-Phosphoribosylamine + Glycine <=> ADP + Orthophosphate + 5'-Phosphoribosylglycinamide (R04144, EC 6.3.4.13). Catalysed by phosphoribosylamine---glycine ligase: purD (GFO_3282).
5'-Phosphoribosylglycinamide <=> 5'-Phosphoribosyl-N-formylglycinamide. 10-Formyltetrahydrofolate + 5'-Phosphoribosylglycinamide <=> Tetrahydrofolate + 5'-Phosphoribosyl-N-formylglycinamide (R04325, EC 2.1.2.2). Catalysed by phosphoribosylglycinamide formyltransferase 1: purN (GFO_3381).
5'-Phosphoribosyl-N-formylglycinamide <=> 2-(Formamido)-N1-(5'-phosphoribosyl)acetamidine. ATP + 5'-Phosphoribosyl-N-formylglycinamide + L-Glutamine + H2O <=> ADP + Orthophosphate + 2-(Formamido)-N1-(5'-phosphoribosyl)acetamidine + L-Glutamate (R04463, EC 6.3.5.3). Catalysed by phosphoribosylformylglycinamidine synthase: purL (GFO_1050).
2-(Formamido)-N1-(5'-phosphoribosyl)acetamidine <=> Aminoimidazole ribotide. ATP + 2-(Formamido)-N1-(5'-phosphoribosyl)acetamidine <=> ADP + Orthophosphate + Aminoimidazole ribotide (R04208, EC 6.3.3.1). Catalysed by phosphoribosylformylglycinamidine cyclo-ligase: purM (GFO_0472).
Aminoimidazole ribotide <=> 5-Carboxyamino-1-(5-phospho-D-ribosyl)imidazole. ATP + Aminoimidazole ribotide + HCO3- <=> ADP + Orthophosphate + 5-Carboxyamino-1-(5-phospho-D-ribosyl)imidazole (R07404, EC 6.3.4.18). Catalysed by 5-(carboxyamino)imidazole ribonucleotide synthase: purK (GFO_2869).
5-Carboxyamino-1-(5-phospho-D-ribosyl)imidazole <=> 1-(5-Phospho-D-ribosyl)-5-amino-4-imidazolecarboxylate (R07405, EC 5.4.99.18). Catalysed by 5-(carboxyamino)imidazole ribonucleotide mutase: purE (GFO_2870).
1-(5-Phospho-D-ribosyl)-5-amino-4-imidazolecarboxylate <=> 1-(5'-Phosphoribosyl)-5-amino-4-(N-succinocarboxamide)-imidazole. ATP + 1-(5-Phospho-D-ribosyl)-5-amino-4-imidazolecarboxylate + L-Aspartate <=> ADP + Orthophosphate + 1-(5'-Phosphoribosyl)-5-amino-4-(N-succinocarboxamide)-imidazole (R04591, EC 6.3.2.6). Catalysed by phosphoribosylaminoimidazole-succinocarboxamide synthase: purC (GFO_1908).
1-(5'-Phosphoribosyl)-5-amino-4-(N-succinocarboxamide)-imidazole <=> 1-(5'-Phosphoribosyl)-5-amino-4-imidazolecarboxamide. 1-(5'-Phosphoribosyl)-5-amino-4-(N-succinocarboxamide)-imidazole <=> Fumarate + 1-(5'-Phosphoribosyl)-5-amino-4-imidazolecarboxamide (R04559, EC 4.3.2.2). Catalysed by adenylosuccinate lyase: purB (GFO_1092).
1-(5'-Phosphoribosyl)-5-amino-4-imidazolecarboxamide <=> 1-(5'-Phosphoribosyl)-5-formamido-4-imidazolecarboxamide. 10-Formyltetrahydrofolate + 1-(5'-Phosphoribosyl)-5-amino-4-imidazolecarboxamide <=> Tetrahydrofolate + 1-(5'-Phosphoribosyl)-5-formamido-4-imidazolecarboxamide (R04560, EC 2.1.2.3). Catalysed by phosphoribosylaminoimidazolecarboxamide formyltransferase / IMP cyclohydrolase: purH.
2-Octaprenyl-6-methoxy-1,4-benzoquinone <=> 2-Octaprenyl-3-methyl-6-methoxy-1,4-benzoquinone. 2-Octaprenyl-6-methoxy-1,4-benzoquinone + S-Adenosyl-L-methionine <=> 2-Octaprenyl-3-methyl-6-methoxy-1,4-benzoquinone + S-Adenosyl-L-homocysteine (R04990). Catalysed by demethylmenaquinone methyltransferase / 2-methoxy-6-polyprenyl-1,4-benzoquinol methylase: ubiE.
D-Fructose <=> D-Fructose 6-phosphate. ATP + D-Fructose <=> ADP + D-Fructose 6-phosphate (R00760, EC 2.7.1.4). Catalysed by fructokinase: GFO_0012.
Sucrose <=> D-Fructose. Sucrose + H2O <=> D-Fructose + D-Glucose (R00801, EC 3.2.1.20). Catalysed by alpha-glucosidase: GFO_2998.
UDP-glucose <=> alpha,alpha'-Trehalose 6-phosphate. UDP-glucose + alpha-D-Glucose 6-phosphate <=> UDP + alpha,alpha'-Trehalose 6-phosphate (R02737, EC 2.4.1.15). Catalysed by trehalose 6-phosphate synthase/phosphatase: GFO_1041.
alpha,alpha'-Trehalose 6-phosphate <=> alpha,alpha-Trehalose. alpha,alpha'-Trehalose 6-phosphate + H2O <=> alpha,alpha-Trehalose + Orthophosphate (R02778, EC 3.1.3.12). Catalysed by trehalose 6-phosphate synthase/phosphatase: GFO_1041.
(S)-3-Methyl-2-oxopentanoic acid + Enzyme N6-(lipoyl)lysine <=> [Dihydrolipoyllysine-residue (2-methylpropanoyl)transferase] S-(2-methylbutanoyl)dihydrolipoyllysine + CO2 (R04225, EC 1.2.4.4). Catalysed by 2-oxoisovalerate dehydrogenase E1 component: GFO_1616.
Prephytoene diphosphate <=> all-trans-Phytoene + Diphosphate (R07270, EC 2.5.1.32). Catalysed by 15-cis-phytoene synthase: crtB.
Enzyme N6-(dihydrolipoyl)lysine + NAD+ <=> Enzyme N6-(lipoyl)lysine + NADH + H+ (R07618, EC 1.8.1.4). Catalysed by dihydrolipoyl dehydrogenase: lpd.

[Other genes on the map]
GFO_1031: secreted protein containing FG-GAP repeats [K21162]
GFO_1032: protein containing FG-GAP repeats [K21162]

[Modules complete in this genome]
Lysine biosynthesis, DAP aminotransferase pathway, aspartate => lysine (M00527)
Valine/isoleucine biosynthesis, pyruvate => valine / 2-oxobutanoate => isoleucine (M00019)
Tryptophan biosynthesis, chorismate => tryptophan (M00023)
C10-C20 isoprenoid biosynthesis, bacteria (M00364)
Histidine biosynthesis, PRPP => histidine (M00026)
Pantothenate biosynthesis, valine/L-aspartate => pantothenate (M00119)
Threonine biosynthesis, aspartate => homoserine => threonine (M00018)
Heme biosynthesis, plants and bacteria, glutamate => heme (M00121)
Lycopene biosynthesis, geranylgeranyl-PP => lycopene (M00097)
Leucine biosynthesis, 2-oxoisovalerate => 2-oxoisocaproate (M00432)
dTDP-L-Rha biosynthesis, Glc-1P => dTDP-L-Rha (M00793)
Zeaxanthin biosynthesis, lycopene => beta-carotene => zeaxanthin (M01045)
